299767.18 (emmamglass/ProbioticsAndWomensHealth): Transport
Organism: Enterobacter ludwigii
35 reactions.
The model file names no subsystems; reactions are grouped by the subsystem or pathway that their identifiers have in BiGG, VMH, KEGG or MetaCyc, so a group may be only a fragment of its pathway.

1. Chloride/Proton Antiport (rxn08233_c)
   2 Cl- [extracellular] + H+ [extracellular] ⇌ H+ [cytosol] + 2 Cl- [cytosol]

2. Pyridoxine active transporter (COG3601_c)
   Pyridoxol [extracellular] + H2O [cytosol] + ATP [cytosol] → ADP [cytosol] + Phosphate [cytosol] + H+ [cytosol] + Pyridoxol [cytosol]

3. ATP phosphohydrolase (polar-amino-acid-importing) (rxn18579_c), EC 3.6.3.21
   H2O [extracellular] + L-Tyrosine [extracellular] + ATP [cytosol] → ADP [cytosol] + Phosphate [cytosol] + H+ [cytosol] + L-Tyrosine [cytosol]

4. Trans-Rxnbwi-115637.Ce.Maizeexp.Tyr_Tyr (rxn05301_c), EC 2.A.3.1.-
   L-Tyrosine [extracellular] + H+ [extracellular] ⇌ H+ [cytosol] + L-Tyrosine [cytosol]

5. Pantothenate transport via diffusion (extracellular to periplasm) (rxn09166_c)
   PAN [extracellular] ⇌ PAN [cytosol]

6. Trans-Rxnbwi-115637.Ce.Maizeexp.Trp_Trp (rxn05663_c), EC 2.A.3.1.-
   L-Tryptophan [extracellular] + H+ [extracellular] ⇌ L-Tryptophan [cytosol] + H+ [cytosol]

7. - (rxn32610_c)
   5-Hydroxy-2-oxo-4-ureido-2,5-dihydro-1H-imidazole-5-carboxylate [extracellular] ⇌ 5-Hydroxy-2-oxo-4-ureido-2,5-dihydro-1H-imidazole-5-carboxylate [cytosol]

8. Thiamine Transporter (rxn09657_c)
   H+ [extracellular] + Thiamin [extracellular] ⇌ H+ [cytosol] + Thiamin [cytosol]

9. transport of malonate [extraorganism-cytosol](secondary symport) (rxn12432_c)
   Na+ [extracellular] + Malonate [extracellular] ⇌ Na+ [cytosol] + Malonate [cytosol]

10. Cotransport of L-leucine and H+ (rxn46214_c)
   2 H+ [extracellular] + 2 L-Leucine [extracellular] ⇌ 2 H+ [cytosol] + 2 L-Leucine [cytosol]

11. Cotransport of L-phenylalanine and H+ (rxn40745_c)
   2 L-Phenylalanine [extracellular] + 2 H+ [extracellular] ⇌ 2 L-Phenylalanine [cytosol] + 2 H+ [cytosol]

12. calcium transport in/out via proton antiporter (rxn05514_c), EC 2.A.19.-.-
   Ca2+ [extracellular] + H+ [extracellular] ⇌ Ca2+ [cytosol] + H+ [cytosol]

13. Rxnbwi-115367.Ce (rxn05166_c)
   Co2+ [extracellular] + H2O [extracellular] + ATP [cytosol] ⇌ ADP [cytosol] + Phosphate [cytosol] + H+ [cytosol] + Co2+ [cytosol]

14. Light_rxn_1 (rxn31584_c)
   2 NADPH [cytosol] + O2 [cytosol] + 14 H+ [cytosol] → 2 H2O [extracellular] + 2 NADP [cytosol] + 12 H+ [extracellular]

15. Light_rxn_2 (rxn31585_c)
   3 ADP [cytosol] + 3 Phosphate [extracellular] + 14 H+ [extracellular] ⇌ 3 H2O [cytosol] + 3 ATP [cytosol] + 11 H+ [cytosol]

16. Biotin ABC transporter (rxn05223_c)
   BIOT [extracellular] + H2O [extracellular] + ATP [cytosol] → ADP [cytosol] + Phosphate [cytosol] + H+ [cytosol] + BIOT [cytosol]

17. magnesium transport in/out via permease (no H+) (rxn05616_c), EC 1.A.35.-.-
   Mg [extracellular] ⇌ Mg [cytosol]

18. Riboflavin permease (rxn05224_c)
   Riboflavin [extracellular] ⇌ Riboflavin [cytosol]

19. Abc-Type Manganese Permease Complex (rxn05149_c), EC 3.6.3.35, 3.A.1.15.-, 7.2.2.c
   Mn2+ [extracellular] + H2O [extracellular] + ATP [cytosol] ⇌ Mn2+ [cytosol] + ADP [cytosol] + Phosphate [cytosol] + H+ [cytosol]

20. Cotransport of L-methionine and H+ (rxn47471_c)
   2 L-Methionine [extracellular] + 2 H+ [extracellular] ⇌ 2 L-Methionine [cytosol] + 2 H+ [cytosol]

21. Cotransport of L-histidine and H+ (rxn44825_c)
   2 H+ [extracellular] + 2 L-Histidine [extracellular] ⇌ 2 H+ [cytosol] + 2 L-Histidine [cytosol]

22. Cotransport of L-cysteine and H+ (rxn47074_c)
   2 H+ [extracellular] + 2 L-Cysteine [extracellular] ⇌ 2 H+ [cytosol] + 2 L-Cysteine [cytosol]

23. - (rxn32502_c)
   L-Glutamate [extracellular] + L-Proline [extracellular] ⇌ L-Glutamate [cytosol] + L-Proline [cytosol]

24. Cotransport of L-alanine and H+ (rxn47859_c)
   2 L-Alanine [extracellular] + 2 H+ [extracellular] ⇌ 2 L-Alanine [cytosol] + 2 H+ [cytosol]

25. Cotransport of L-serine and H+ (rxn42988_c)
   2 L-Serine [extracellular] + 2 H+ [extracellular] ⇌ 2 L-Serine [cytosol] + 2 H+ [cytosol]

26. Asparagine/Na+ symporter (rxn34491_c)
   L-Asparagine [extracellular] + Na+ [extracellular] ⇌ L-Asparagine [cytosol] + Na+ [cytosol]

27. Cotransport of L-glycine and H+ (rxn42058_c)
   2 Glycine [extracellular] + 2 H+ [extracellular] ⇌ 2 Glycine [cytosol] + 2 H+ [cytosol]

28. sodium independent glutamine/arginine exchange (rxn27379_c)
   L-Arginine [extracellular] + L-Glutamine [extracellular] ⇌ L-Arginine [cytosol] + L-Glutamine [cytosol]

29. L-lysine transport via diffusion (extracellular to periplasm) (rxn08856_c)
   L-Lysine [extracellular] ⇌ L-Lysine [cytosol]

30. L-Valine Transport In Via Sodium Symport (rxn05242_c)
   L-Valine [extracellular] + Na+ [extracellular] ⇌ L-Valine [cytosol] + Na+ [cytosol]

31. Aspartate:Na+ symporter (rxn34357_c)
   L-Aspartate [extracellular] + Na+ [extracellular] ⇌ L-Aspartate [cytosol] + Na+ [cytosol]

32. L-threonine  via sodium symport (periplasm) (rxn09306_c)
   L-Threonine [extracellular] + Na+ [extracellular] ⇌ L-Threonine [cytosol] + Na+ [cytosol]

33. L-Isoleucine Transport In Via Sodium Symport (rxn05241_c)
   L-Isoleucine [extracellular] + Na+ [extracellular] ⇌ L-Isoleucine [cytosol] + Na+ [cytosol]

34. Folate Transport (Plasma Membrane) (rxn29888_c)
   Folate [extracellular] ⇌ Folate [cytosol]

35. Phosphate Transport In/Out Via Three Na+ Symporter (rxn05313_c), EC 2.A.58.-.-
   Phosphate [extracellular] + 3 Na+ [extracellular] ⇌ Phosphate [cytosol] + 3 Na+ [cytosol]